Path2Models BMID000000140801: Styrene degradation
Organism: Nitratiruptor sp. (strain SB155-2)
3 reactions and 1 gene.
The model assigns no subsystems; reactions are grouped by the KEGG pathway of their KEGG reaction, so a group may be only a fragment of its pathway. Arrows are two-way because the pipeline did not curate directions.

- 4-maleylacetoacetate <=> 4-fumarylacetoacetate(2-) in the intracellular. 4-Maleylacetoacetate cis-trans-isomerase (EC 5.2.1.2), no gene assigned.
- H2O + 4-fumarylacetoacetate(2-) <=> H(+) + acetoacetate + fumarate(2-) in the intracellular. 4-fumarylacetoacetate fumarylhydrolase (EC 3.7.1.2), encoded by MetaCyc_GHA5_1505_MONOMER.
- H(+) + 4-maleylacetoacetate <=> homogentisate + dioxygen in the intracellular. Homogentisate:oxygen 1,2-oxidoreductase (decyclizing) (EC 1.13.11.5), no gene assigned.